Fatty acid metabolism - Bacteroidales bacterium CF
KEGG pathway bacc01212
Organism: Bacteroidales bacterium CF (Prokaryotes > Bacteria > Bacteroidota > unclassified Bacteroidales)
The steps and any description are KEGG's general ones. This genome's genes are matched to them by orthology.
Class: Pathway map

Fatty acid biosynthesis, elongation (module M00083, complete in this genome)
1) Acetyl-[acyl-carrier protein] + Malonyl-[acyl-carrier protein] => Acetoacetyl-[acp]. Acetyl-[acyl-carrier protein] + Malonyl-[acyl-carrier protein] <=> Acetoacetyl-[acp] + CO2 + Acyl-carrier protein (R04355, EC 2.3.1.179, 2.3.1.41). Catalysed by 3-oxoacyl-[acyl-carrier-protein] synthase I: fabB (BRDCF_p1257); 3-oxoacyl-[acyl-carrier-protein] synthase II: BRDCF_p1789, fabF (BRDCF_p407).
2) Acetoacetyl-[acp] => (3R)-3-Hydroxybutanoyl-[acyl-carrier protein]. (3R)-3-Hydroxybutanoyl-[acyl-carrier protein] + NADP+ <=> Acetoacetyl-[acp] + NADPH + H+ (R04533, EC 1.1.1.100). Catalysed by 3-oxoacyl-[acyl-carrier protein] reductase: fabG (BRDCF_p1258), BRDCF_p1307.
3) (3R)-3-Hydroxybutanoyl-[acyl-carrier protein] => But-2-enoyl-[acyl-carrier protein]. (3R)-3-Hydroxybutanoyl-[acyl-carrier protein] <=> But-2-enoyl-[acyl-carrier protein] + H2O (R04428, EC 4.2.1.59). Catalysed by 3-hydroxyacyl-[acyl-carrier-protein] dehydratase: BRDCF_p1245; UDP-3-O-[3-hydroxymyristoyl] N-acetylglucosamine deacetylase / 3-hydroxyacyl-[acyl-carrier-protein] dehydratase: lpxC_fabZ (BRDCF_p731).
4) But-2-enoyl-[acyl-carrier protein] => Butyryl-[acp]. Butyryl-[acp] + NAD+ <=> But-2-enoyl-[acyl-carrier protein] + NADH + H+ (R04429, EC 1.3.1.9). Catalysed by enoyl-[acyl-carrier protein] reductase I: fabI2 (BRDCF_p1423); enoyl-[acyl-carrier protein] reductase II: BRDCF_p42. Alternatively: Butyryl-[acp] + NADP+ <=> But-2-enoyl-[acyl-carrier protein] + NADPH + H+ (R04430, EC 1.3.1.10). Catalysed by enoyl-[acyl-carrier protein] reductase I: fabI2.
5) Butyryl-[acp] + Malonyl-[acyl-carrier protein] => 3-Oxohexanoyl-[acp]. Butyryl-[acp] + Malonyl-[acyl-carrier protein] <=> 3-Oxohexanoyl-[acp] + CO2 + Acyl-carrier protein (R04952, EC 2.3.1.179, 2.3.1.41). Catalysed by 3-oxoacyl-[acyl-carrier-protein] synthase I: fabB; 3-oxoacyl-[acyl-carrier-protein] synthase II: BRDCF_p1789, fabF.
6) 3-Oxohexanoyl-[acp] => (3R)-3-Hydroxyhexanoyl-[acyl-carrier protein]. (3R)-3-Hydroxyhexanoyl-[acyl-carrier protein] + NADP+ <=> 3-Oxohexanoyl-[acp] + NADPH + H+ (R04953, EC 1.1.1.100). Catalysed by 3-oxoacyl-[acyl-carrier protein] reductase: fabG, BRDCF_p1307.
7) (3R)-3-Hydroxyhexanoyl-[acyl-carrier protein] => trans-Hex-2-enoyl-[acp]. (3R)-3-Hydroxyhexanoyl-[acyl-carrier protein] <=> trans-Hex-2-enoyl-[acp] + H2O (R04954, EC 4.2.1.59). Catalysed by 3-hydroxyacyl-[acyl-carrier-protein] dehydratase: BRDCF_p1245; UDP-3-O-[3-hydroxymyristoyl] N-acetylglucosamine deacetylase / 3-hydroxyacyl-[acyl-carrier-protein] dehydratase: lpxC_fabZ.
8) trans-Hex-2-enoyl-[acp] => Hexanoyl-[acp]. Hexanoyl-[acp] + NAD+ <=> trans-Hex-2-enoyl-[acp] + NADH + H+ (R04955, EC 1.3.1.9). Catalysed by enoyl-[acyl-carrier protein] reductase I: fabI2; enoyl-[acyl-carrier protein] reductase II: BRDCF_p42. Alternatively: Hexanoyl-[acp] + NADP+ <=> trans-Hex-2-enoyl-[acp] + NADPH + H+ (R04956, EC 1.3.1.10). Catalysed by enoyl-[acyl-carrier protein] reductase I: fabI2.
9) Hexanoyl-[acp] + Malonyl-[acyl-carrier protein] => 3-Oxooctanoyl-[acp]. Hexanoyl-[acp] + Malonyl-[acyl-carrier protein] <=> 3-Oxooctanoyl-[acp] + CO2 + Acyl-carrier protein (R04957, EC 2.3.1.179, 2.3.1.41). Catalysed by 3-oxoacyl-[acyl-carrier-protein] synthase I: fabB; 3-oxoacyl-[acyl-carrier-protein] synthase II: BRDCF_p1789, fabF.
10) 3-Oxooctanoyl-[acp] => (3R)-3-Hydroxyoctanoyl-[acyl-carrier protein]. (3R)-3-Hydroxyoctanoyl-[acyl-carrier protein] + NADP+ <=> 3-Oxooctanoyl-[acp] + NADPH + H+ (R04536, EC 1.1.1.100). Catalysed by 3-oxoacyl-[acyl-carrier protein] reductase: fabG, BRDCF_p1307.
11) (3R)-3-Hydroxyoctanoyl-[acyl-carrier protein] => trans-Oct-2-enoyl-[acp]. (3R)-3-Hydroxyoctanoyl-[acyl-carrier protein] <=> trans-Oct-2-enoyl-[acp] + H2O (R04537, EC 4.2.1.59). Catalysed by 3-hydroxyacyl-[acyl-carrier-protein] dehydratase: BRDCF_p1245; UDP-3-O-[3-hydroxymyristoyl] N-acetylglucosamine deacetylase / 3-hydroxyacyl-[acyl-carrier-protein] dehydratase: lpxC_fabZ.
12) trans-Oct-2-enoyl-[acp] => Octanoyl-[acp]. Octanoyl-[acp] + NAD+ <=> trans-Oct-2-enoyl-[acp] + NADH + H+ (R04958, EC 1.3.1.9). Catalysed by enoyl-[acyl-carrier protein] reductase I: fabI2; enoyl-[acyl-carrier protein] reductase II: BRDCF_p42. Alternatively: Octanoyl-[acp] + NADP+ <=> trans-Oct-2-enoyl-[acp] + NADPH + H+ (R04959, EC 1.3.1.10). Catalysed by enoyl-[acyl-carrier protein] reductase I: fabI2.
13) Octanoyl-[acp] + Malonyl-[acyl-carrier protein] => 3-Oxodecanoyl-[acp]. Octanoyl-[acp] + Malonyl-[acyl-carrier protein] <=> 3-Oxodecanoyl-[acp] + CO2 + Acyl-carrier protein (R04960, EC 2.3.1.179, 2.3.1.41). Catalysed by 3-oxoacyl-[acyl-carrier-protein] synthase I: fabB; 3-oxoacyl-[acyl-carrier-protein] synthase II: BRDCF_p1789, fabF.
14) 3-Oxodecanoyl-[acp] => (3R)-3-Hydroxydecanoyl-[acyl-carrier protein]. (3R)-3-Hydroxydecanoyl-[acyl-carrier protein] + NADP+ <=> 3-Oxodecanoyl-[acp] + NADPH (R04534, EC 1.1.1.100). Catalysed by 3-oxoacyl-[acyl-carrier protein] reductase: fabG, BRDCF_p1307.
15) (3R)-3-Hydroxydecanoyl-[acyl-carrier protein] => trans-Dec-2-enoyl-[acp]. (3R)-3-Hydroxydecanoyl-[acyl-carrier protein] <=> trans-Dec-2-enoyl-[acp] + H2O (R04535, EC 4.2.1.59). Catalysed by 3-hydroxyacyl-[acyl-carrier-protein] dehydratase: BRDCF_p1245; UDP-3-O-[3-hydroxymyristoyl] N-acetylglucosamine deacetylase / 3-hydroxyacyl-[acyl-carrier-protein] dehydratase: lpxC_fabZ.
16) trans-Dec-2-enoyl-[acp] => Decanoyl-[acp]. Decanoyl-[acp] + NAD+ <=> trans-Dec-2-enoyl-[acp] + NADH + H+ (R04961, EC 1.3.1.9). Catalysed by enoyl-[acyl-carrier protein] reductase I: fabI2; enoyl-[acyl-carrier protein] reductase II: BRDCF_p42. Alternatively: Decanoyl-[acp] + NADP+ <=> trans-Dec-2-enoyl-[acp] + NADPH + H+ (R04962, EC 1.3.1.10). Catalysed by enoyl-[acyl-carrier protein] reductase I: fabI2.
17) Decanoyl-[acp] + Malonyl-[acyl-carrier protein] => 3-Oxododecanoyl-[acp]. Decanoyl-[acp] + Malonyl-[acyl-carrier protein] <=> 3-Oxododecanoyl-[acp] + CO2 + Acyl-carrier protein (R04963, EC 2.3.1.179, 2.3.1.41). Catalysed by 3-oxoacyl-[acyl-carrier-protein] synthase I: fabB; 3-oxoacyl-[acyl-carrier-protein] synthase II: BRDCF_p1789, fabF.
18) 3-Oxododecanoyl-[acp] => (3R)-3-Hydroxydodecanoyl-[acyl-carrier protein]. (3R)-3-Hydroxydodecanoyl-[acyl-carrier protein] + NADP+ <=> 3-Oxododecanoyl-[acp] + NADPH + H+ (R04964, EC 1.1.1.100). Catalysed by 3-oxoacyl-[acyl-carrier protein] reductase: fabG, BRDCF_p1307.
19) (3R)-3-Hydroxydodecanoyl-[acyl-carrier protein] => trans-Dodec-2-enoyl-[acp]. (3R)-3-Hydroxydodecanoyl-[acyl-carrier protein] <=> trans-Dodec-2-enoyl-[acp] + H2O (R04965, EC 4.2.1.59). Catalysed by 3-hydroxyacyl-[acyl-carrier-protein] dehydratase: BRDCF_p1245; UDP-3-O-[3-hydroxymyristoyl] N-acetylglucosamine deacetylase / 3-hydroxyacyl-[acyl-carrier-protein] dehydratase: lpxC_fabZ.
20) trans-Dodec-2-enoyl-[acp] => Dodecanoyl-[acyl-carrier protein]. Dodecanoyl-[acyl-carrier protein] + NAD+ <=> trans-Dodec-2-enoyl-[acp] + NADH + H+ (R04724, EC 1.3.1.9). Catalysed by enoyl-[acyl-carrier protein] reductase I: fabI2; enoyl-[acyl-carrier protein] reductase II: BRDCF_p42. Alternatively: Dodecanoyl-[acyl-carrier protein] + NADP+ <=> trans-Dodec-2-enoyl-[acp] + NADPH + H+ (R04725, EC 1.3.1.10). Catalysed by enoyl-[acyl-carrier protein] reductase I: fabI2.
21) Dodecanoyl-[acyl-carrier protein] + Malonyl-[acyl-carrier protein] => 3-Oxotetradecanoyl-[acp]. Dodecanoyl-[acyl-carrier protein] + Malonyl-[acyl-carrier protein] <=> 3-Oxotetradecanoyl-[acp] + CO2 + Acyl-carrier protein (R04726, EC 2.3.1.179, 2.3.1.41). Catalysed by 3-oxoacyl-[acyl-carrier-protein] synthase I: fabB; 3-oxoacyl-[acyl-carrier-protein] synthase II: BRDCF_p1789, fabF.
22) 3-Oxotetradecanoyl-[acp] => (3R)-3-Hydroxytetradecanoyl-[acyl-carrier protein]. (3R)-3-Hydroxytetradecanoyl-[acyl-carrier protein] + NADP+ <=> 3-Oxotetradecanoyl-[acp] + NADPH + H+ (R04566, EC 1.1.1.100). Catalysed by 3-oxoacyl-[acyl-carrier protein] reductase: fabG, BRDCF_p1307.
23) (3R)-3-Hydroxytetradecanoyl-[acyl-carrier protein] => trans-Tetradec-2-enoyl-[acp]. (3R)-3-Hydroxytetradecanoyl-[acyl-carrier protein] <=> trans-Tetradec-2-enoyl-[acp] + H2O (R04568, EC 4.2.1.59). Catalysed by 3-hydroxyacyl-[acyl-carrier-protein] dehydratase: BRDCF_p1245; UDP-3-O-[3-hydroxymyristoyl] N-acetylglucosamine deacetylase / 3-hydroxyacyl-[acyl-carrier-protein] dehydratase: lpxC_fabZ.
24) trans-Tetradec-2-enoyl-[acp] => Tetradecanoyl-[acp]. Tetradecanoyl-[acp] + NAD+ <=> trans-Tetradec-2-enoyl-[acp] + NADH + H+ (R04966, EC 1.3.1.9). Catalysed by enoyl-[acyl-carrier protein] reductase I: fabI2; enoyl-[acyl-carrier protein] reductase II: BRDCF_p42. Alternatively: Tetradecanoyl-[acp] + NADP+ <=> trans-Tetradec-2-enoyl-[acp] + NADPH + H+ (R04967, EC 1.3.1.10). Catalysed by enoyl-[acyl-carrier protein] reductase I: fabI2.
25) Tetradecanoyl-[acp] + Malonyl-[acyl-carrier protein] => 3-Oxohexadecanoyl-[acp]. Tetradecanoyl-[acp] + Malonyl-[acyl-carrier protein] <=> 3-Oxohexadecanoyl-[acp] + CO2 + Acyl-carrier protein (R04968, EC 2.3.1.179, 2.3.1.41). Catalysed by 3-oxoacyl-[acyl-carrier-protein] synthase I: fabB; 3-oxoacyl-[acyl-carrier-protein] synthase II: BRDCF_p1789, fabF.
26) 3-Oxohexadecanoyl-[acp] => (3R)-3-Hydroxypalmitoyl-[acyl-carrier protein]. (3R)-3-Hydroxypalmitoyl-[acyl-carrier protein] + NADP+ <=> 3-Oxohexadecanoyl-[acp] + NADPH + H+ (R04543, EC 1.1.1.100). Catalysed by 3-oxoacyl-[acyl-carrier protein] reductase: fabG, BRDCF_p1307.
27) (3R)-3-Hydroxypalmitoyl-[acyl-carrier protein] => trans-Hexadec-2-enoyl-[acp]. (3R)-3-Hydroxypalmitoyl-[acyl-carrier protein] <=> trans-Hexadec-2-enoyl-[acp] + H2O (R04544, EC 4.2.1.59). Catalysed by 3-hydroxyacyl-[acyl-carrier-protein] dehydratase: BRDCF_p1245; UDP-3-O-[3-hydroxymyristoyl] N-acetylglucosamine deacetylase / 3-hydroxyacyl-[acyl-carrier-protein] dehydratase: lpxC_fabZ.
28) trans-Hexadec-2-enoyl-[acp] => Hexadecanoyl-[acp]. Hexadecanoyl-[acp] + NAD+ <=> trans-Hexadec-2-enoyl-[acp] + NADH + H+ (R04969, EC 1.3.1.9). Catalysed by enoyl-[acyl-carrier protein] reductase I: fabI2; enoyl-[acyl-carrier protein] reductase II: BRDCF_p42. Alternatively: Hexadecanoyl-[acp] + NADP+ <=> trans-Hexadec-2-enoyl-[acp] + NADPH + H+ (R04970, EC 1.3.1.10). Catalysed by enoyl-[acyl-carrier protein] reductase I: fabI2.

Fatty acid biosynthesis, initiation (module M00082, partly present)
1) Acetyl-CoA => Malonyl-CoA. Reaction R00742. No gene is listed for this step.
2) Malonyl-CoA => Malonyl-[acyl-carrier protein]. Malonyl-CoA + Acyl-carrier protein <=> CoA + Malonyl-[acyl-carrier protein] (R01626, EC 2.3.1.39). Catalysed by [acyl-carrier-protein] S-malonyltransferase: fabD (BRDCF_p350).
3) From the substrate of step 1: Acetyl-CoA => Acetyl-[acyl-carrier protein]. Reaction R01624. No gene is listed for this step.
4) Acetyl-[acyl-carrier protein] + Malonyl-[acyl-carrier protein] => Acetoacetyl-[acp]. Reaction R04355 (fabB, BRDCF_p1789, fabF), as in step 1 of module M00083.
- Alternative to steps 3-4: Acetyl-CoA + Malonyl-[acyl-carrier protein] => Acetoacetyl-[acp]. Acetyl-CoA + Malonyl-[acyl-carrier protein] <=> Acetoacetyl-[acp] + CoA + CO2 (R10707, EC 2.3.1.180). Catalysed by 3-oxoacyl-[acyl-carrier-protein] synthase III: fabH (BRDCF_p117), BRDCF_p1237, BRDCF_p853.

Further reactions
- Hexanoyl-CoA => trans-Hex-2-enoyl-CoA. Hexanoyl-CoA + FAD <=> trans-Hex-2-enoyl-CoA + FADH2 (R04751, EC 1.3.8.1). Catalysed by butyryl-CoA dehydrogenase: bcd (BRDCF_p446).
- 3-Oxohexanoyl-CoA <=> Butanoyl-CoA + Acetyl-CoA. Acetyl-CoA + Butanoyl-CoA <=> CoA + 3-Oxohexanoyl-CoA (R01177, EC 2.3.1.9). Catalysed by acetyl-CoA C-acetyltransferase: atoB (BRDCF_p1065).
- Butanoyl-CoA <=> Crotonoyl-CoA. Butanoyl-CoA + FAD <=> FADH2 + Crotonoyl-CoA (R01175, EC 1.3.8.1). Catalysed by butyryl-CoA dehydrogenase: bcd.
- Acetoacetyl-CoA <=> Acetyl-CoA. 2 Acetyl-CoA <=> CoA + Acetoacetyl-CoA (R00238, EC 2.3.1.9). Catalysed by acetyl-CoA C-acetyltransferase: atoB.
- Hexadecanoic acid => Palmitoyl-CoA. ATP + Hexadecanoic acid + CoA <=> AMP + Palmitoyl-CoA + Diphosphate (R01280, EC 6.2.1.3). Catalysed by long-chain-fatty-acid---CoA ligase: BRDCF_p1078, BRDCF_p1162, BRDCF_p2309, fadD15 (BRDCF_p479), fadD (BRDCF_p540).
- Hexadecanoyl-[acp] => 3-Oxostearoyl-[acp]. Hexadecanoyl-[acp] + Malonyl-[acyl-carrier protein] <=> 3-Oxostearoyl-[acp] + Acyl-carrier protein + CO2 (R07762, EC 2.3.1.179, 2.3.1.41). Catalysed by 3-oxoacyl-[acyl-carrier-protein] synthase I: fabB; 3-oxoacyl-[acyl-carrier-protein] synthase II: BRDCF_p1789, fabF.
- 3-Oxostearoyl-[acp] => (3R)-3-Hydroxyoctadecanoyl-[acyl-carrier protein]. 3-Oxostearoyl-[acp] + NADPH + H+ <=> (3R)-3-Hydroxyoctadecanoyl-[acyl-carrier protein] + NADP+ (R07763, EC 1.1.1.100). Catalysed by 3-oxoacyl-[acyl-carrier protein] reductase: fabG, BRDCF_p1307.
- (3R)-3-Hydroxyoctadecanoyl-[acyl-carrier protein] => (2E)-Octadecenoyl-[acp]. (3R)-3-Hydroxyoctadecanoyl-[acyl-carrier protein] <=> (2E)-Octadecenoyl-[acp] + H2O (R07764, EC 2.3.1.-, 4.2.1.-). Catalysed by 3-hydroxyacyl-[acyl-carrier-protein] dehydratase: BRDCF_p1245.
- (2E)-Octadecenoyl-[acp] => Octadecanoyl-[acyl-carrier protein]. (2E)-Octadecenoyl-[acp] + NADH + H+ <=> Octadecanoyl-[acyl-carrier protein] + NAD+ (R07765, EC 1.3.1.9). Catalysed by enoyl-[acyl-carrier protein] reductase I: fabI2; enoyl-[acyl-carrier protein] reductase II: BRDCF_p42.

Modules complete in this genome
- beta-Oxidation, acyl-CoA synthesis (M00086)
- Fatty acid biosynthesis, elongation (M00083)
